Organism: Saccharomyces cerevisiae S288C
Source: YMDB

## Proteins
Probable 1-acyl-sn-glycerol-3-phosphate acyltransferase (SLC1, YDL052C, P33333); Glycerol-3-phosphate O-acyltransferase 1 (GPT1, YBL011W, P32784); Glycerol-3-phosphate O-acyltransferase 2 (GPT2, YKR067W, P36148); Lysophospholipid acyltransferase (ALE1, YOR175C, Q08548); CDP-diacylglycerol--glycerol-3-phosphate 3-phosphatidyltransferase (PGS1, YCL004W, P25578); Phosphatidate cytidylyltransferase (CDS1, YBR029C, P38221); Cardiolipin synthase (CRD1, YDL142C, Q07560); Lipase 5 (TGL5, YOR081C, Q12043); Lipase 4 (TGL4, YKR089C, P36165); Phosphatidylglycerophosphatase GEP4, mitochondrial (GEP4, YHR100C, P38812); Taz1p (N1NWI7); Cld1p (N1P9W4); Mitochondrial distribution and morphology protein 35 (MDM35, YKL053C-A, O60200); Mitochondrial distribution and morphology protein 10 (MDM10, YAL010C, P18409); Maintenance of mitochondrial morphology protein 1 (MMM1, YLL006W, P41800); Mitochondrial distribution and morphology protein 34 (MDM34, YGL219C, P53083); Phosphatidate cytidylyltransferase, mitochondrial (TAM41, YGR046W, P53230); Protein UPS1, mitochondrial (UPS1, YLR193C, Q05776); Lysophosphatidic acid:oleoyl-CoA acyltransferase 1 (LOA1, YPR139C, Q06508); Mitochondrial distribution and morphology protein 12 (MDM12, YOL009C, Q92328)

## Metabolites
Coenzyme A; Glycerol 3-phosphate; Pyrophosphate; LPA(16:0/0:0); Cytidine triphosphate; Palmityl-CoA; Dihydroxyacetone phosphate; Cytidine monophosphate; NADPH; NADP; hexadec-2-enoyl-CoA; palmitoyl-CoA; hydron; water; phosphate; PA(16:0/16:1(9Z)); CL(16:0/16:1(11Z)/18:0/22:1(11Z)); 1-MLCL(0:0/16:0/16:0/16:0); 2-MLCL(16:0/16:0/16:0/0:0); CDP-DG(16:0/16:0); CDP-DG(16:0/16:1(11Z)); PA(16:0/16:1(11Z)); PGP(16:0/16:1(11Z)); PG(16:0/16:1(11Z)); Glycerone phosphate

## Reactions of these enzymes among the pathway's metabolites
1. PA(16:0/16:1(11Z)) + Hydrogen Ion + Cytidine triphosphate => Pyrophosphate + CDP-DG(16:0/16:1(11Z)); enzyme: Phosphatidate cytidylyltransferase (CDS1), Phosphatidate cytidylyltransferase, mitochondrial (TAM41)
2. CDP-DG(16:0/16:1(11Z)) + Glycerol 3-phosphate => PGP(16:0/16:1(11Z)) + Hydrogen Ion + Cytidine monophosphate; enzyme: CDP-diacylglycerol--glycerol-3-phosphate 3-phosphatidyltransferase (PGS1)
3. PGP(16:0/16:1(11Z)) + Water => Phosphate + PG(16:0/16:1(11Z)); enzyme: Phosphatidylglycerophosphatase GEP4, mitochondrial (GEP4)
4. PG(16:0/16:1(11Z)) + CDP-DG(16:0/16:0) => Cytidine monophosphate + Hydrogen Ion + CL(16:0/16:1(11Z)/18:0/22:1(11Z)); enzyme: Cardiolipin synthase (CRD1)
5. CL(16:0/16:1(11Z)/18:0/22:1(11Z)) => 1-MLCL(0:0/16:0/16:0/16:0); enzyme: Cld1p (N1P9W4)
6. 2-MLCL(16:0/16:0/16:0/0:0) => CL(16:0/16:1(11Z)/18:0/22:1(11Z)); enzyme: Taz1p (N1NWI7)

Pathway: Cardiolipin Biosynthesis CL(16:0/16:1(11Z)/18:0/22:1(11Z)) (PW012497)